Tyrosine, Tryptophan, and Phenylalanine Metabolism in an organism or community that the file does not name
Subsystem of iIA409_La_W_Cu_mxalafor_bd_faeii_unbd (mkulyashov/20ZR_CS_GSM_model_mSystems), a genome-scale metabolic model of an organism or community that the file does not name. It holds 9 reactions and 11 genes.
The model file names no subsystems; reactions are grouped by the subsystem or pathway that their identifiers have in BiGG, VMH, KEGG or MetaCyc, so a group may be only a fragment of its pathway.

1. 3-dehydroquinate synthase, EC 4.2.3.4
   3-deoxy-D-arabino-heptulosonate-7-phosphate -> phosphate + 3-dehydroquinate  (cytosol)

2. 3-enolpyruvylshikimate-5-phosphate synthetase, EC 2.5.1.19
   phosphoenolpyruvate + shikimate-3-phosphate -> phosphate + 5-enolpyruvyl-shikimate-3-phosphate  (cytosol)
   Genes: MEALZ_2495

3. chorismate synthase, EC 4.2.3.5
   5-enolpyruvyl-shikimate-3-phosphate -> phosphate + chorismate  (cytosol)
   Genes: MEALZ_1552

4. anthranilate synthase, EC 4.1.3.27
   L-glutamine + chorismate -> H+ + pyruvate + L-glutamate + anthranilate  (cytosol)
   Genes: (MEALZ_0150 and MEALZ_0151) or MEALZ_3554

5. anthranilate phosphoribosyltransferase, EC 2.4.2.18
   5-phospho-alpha-D-ribose 1-diphosphate + anthranilate -> diphosphate + N-(5'-phosphoribosyl)-anthranilate  (cytosol)
   Genes: MEALZ_0149 or (MEALZ_0150 and MEALZ_0151)

6. prephenate dehydrogenase, EC 1.3.1.12
   NAD+ + prephenate -> NADH + CO2 + 4-hydroxyphenylpyruvate  (cytosol)
   Genes: MEALZ_2496

7. prephenate dehydratase, EC 4.2.1.51, 4.2.1.91
   H+ + prephenate -> H2O + CO2 + 2-oxo-3-phenylpropanoate  (cytosol)
   Genes: MEALZ_2498

8. indole-3-glycerol-phosphate synthase, EC 4.1.1.48
   H+ + 1-(o-carboxyphenylamino)-1'-deoxyribulose-5'-phosphate -> H2O + CO2 + (1S,2R)-1-C-(indol-3-yl)glycerol 3-phosphate  (cytosol)
   Genes: MEALZ_0148

9. tryptophan synthase (indoleglycerol phosphate), EC 4.2.1.20
   L-serine + (1S,2R)-1-C-(indol-3-yl)glycerol 3-phosphate -> H2O + D-glyceraldehyde 3-phosphate + L-tryptophan  (cytosol)
   Genes: MEALZ_1483 and MEALZ_1484